One subsystem of Lactobacillus gasseri strain 4M13 (Tjmoutinho/Lactobacillus), a genome-scale metabolic model of Lactobacillus gasseri: 3 reactions and 2 genes.
The model file names no subsystems; reactions are grouped by the subsystem or pathway that their identifiers have in BiGG, VMH, KEGG or MetaCyc, so a group may be only a fragment of its pathway.

- NAD + 4-Hydroxy-5-phenyltetrahydro-1,3-oxazin-2-one ⇌ NADH + H+ + 5-Phenyl-1,3-oxazinane-2,4-dione in the cytosol. 4-hydroxy-5-phenyltetrahydro-1,3-oxazin-2-one:NAD+ oxidoreductase (EC 1.1.1.1), encoded by 1596__SBML_DOT6SBML_DOT__peg_._1271 or 1596__SBML_DOT6SBML_DOT__peg_._2080.
- NADH + H+ + Aldophosphamide ⇌ NAD + Alcophosphamide in the cytosol. alcophosphamide:NAD+ oxidoreductase (EC 1.1.1.1), encoded by 1596__SBML_DOT6SBML_DOT__peg_._1271 or 1596__SBML_DOT6SBML_DOT__peg_._2080.
- NAD + 2-Phenyl-1,3-propanediol monocarbamate ⇌ NADH + H+ + 3-Carbamoyl-2-phenylpropionaldehyde in the cytosol. 2-phenyl-1,3-propanediol monocarbamate:NAD+ oxidoreductase (EC 1.1.1.1), encoded by 1596__SBML_DOT6SBML_DOT__peg_._1271 or 1596__SBML_DOT6SBML_DOT__peg_._2080.

Genes: 1596__SBML_DOT6SBML_DOT__peg_._1271, 1596__SBML_DOT6SBML_DOT__peg_._2080

Subsystem: Drug metabolism - cytochrome P450